Bile acid biosynthesis in Homo sapiens (part 1 of 2)
Subsystem of ecModel (SysBioChalmers/EnzymeConstrained_humanModels), a genome-scale metabolic model of Homo sapiens. It holds 242 reactions and 57 genes.

1. HMR_1659
   ATP [cytosol] + choloyl-CoA [cytosol] + H2O [cytosol] -> ADP [cytosol] + choloyl-CoA [peroxisome] + Pi [cytosol]
   Genes: IDH3G or ABCD1 or SLC6A8 or SSR4 or BCAP31 or PLXNB3 or L1CAM

2. (No1)
   choloyl-CoA [peroxisome] + H2O [peroxisome] + 1.5964e-07 prot_O14734 [extracellular] -> cholate [peroxisome] + CoA [peroxisome] + H+ [peroxisome]
   Genes: ACOT8

3. Formation of 7-Ketolithocholate
   H+ + NADPH + O2 + Chenodeoxycholate -> 2 H2O + NADP+ + 7-Ketolithocholate  (cytosol)

4. Transport of Bile Acid, Tauroursodeoxycholate, Active Transport
   ATP [cytosol] + H2O [cytosol] + tauroursodeoxycholate [cytosol] -> ADP [cytosol] + H+ [cytosol] + Pi [cytosol] + tauroursodeoxycholate [extracellular]
   Genes: ABCC3

5. Transport of Bile Acid, Glycoursodeoxycholate, Active Transport
   ATP [cytosol] + glycoursodeoxycholate [cytosol] + H2O [cytosol] -> ADP [cytosol] + glycoursodeoxycholate [extracellular] + H+ [cytosol] + Pi [cytosol]
   Genes: ABCC3

6. (No1)
   cholesterol [endoplasmic reticulum] + H+ [endoplasmic reticulum] + NADPH [endoplasmic reticulum] + O2 [endoplasmic reticulum] + 0.034722 prot_P22680 [extracellular] -> 7alpha-hydroxycholesterol [endoplasmic reticulum] + H2O [endoplasmic reticulum] + NADP+ [endoplasmic reticulum]
   Genes: CYP7A1

7. (No1)
   7alpha-hydroxycholesterol [endoplasmic reticulum] + NAD+ [endoplasmic reticulum] + 0.0015753 prot_Q9H2F3 [extracellular] -> 7alpha-hydroxycholest-4-en-3-one [endoplasmic reticulum] + H+ [endoplasmic reticulum] + NADH [endoplasmic reticulum]
   Genes: HSD3B7

8. (No1)
   7alpha-hydroxycholest-4-en-3-one [endoplasmic reticulum] + H+ [endoplasmic reticulum] + NADH [endoplasmic reticulum] + O2 [endoplasmic reticulum] + 0.00061492 prot_Q9UNU6 [extracellular] -> 7alpha,12alpha-dihydroxycholest-4-en-3-one [endoplasmic reticulum] + H2O [endoplasmic reticulum] + NAD+ [endoplasmic reticulum]
   Genes: CYP8B1

9. Cholest-5-Ene-3Beta, 7Alpha-Diol:NAD+ 3-Oxidoreductase Bile Acid Biosynthesis (reversible) (No1)
   7alpha-hydroxycholest-4-en-3-one [endoplasmic reticulum] + H+ [endoplasmic reticulum] + NADPH [endoplasmic reticulum] + 0.0015753 prot_Q9H2F3 [extracellular] -> 25-hydroxycholesterol [endoplasmic reticulum] + NADP+ [endoplasmic reticulum]
   Genes: HSD3B7

10. Cholest-5-Ene-3Beta, 7Alpha-Diol:NAD+ 3-Oxidoreductase Bile Acid Biosynthesis (No1)
   25-hydroxycholesterol [endoplasmic reticulum] + NADP+ [endoplasmic reticulum] + 0.0015753 prot_Q9H2F3 [extracellular] -> 7alpha-hydroxycholest-4-en-3-one [endoplasmic reticulum] + H+ [endoplasmic reticulum] + NADPH [endoplasmic reticulum]
   Genes: HSD3B7

11. (No1)
   7alpha-hydroxycholesterol [endoplasmic reticulum] + NADP+ [endoplasmic reticulum] + 0.0015753 prot_Q9H2F3 [extracellular] -> 7alpha-hydroxycholest-4-en-3-one [endoplasmic reticulum] + H+ [endoplasmic reticulum] + NADPH [endoplasmic reticulum]
   Genes: HSD3B7

12. (No1)
   7alpha,12alpha-dihydroxycholest-4-en-3-one [cytosol] + H+ [cytosol] + NADPH [cytosol] + 0.0014245 prot_P51857 [extracellular] -> 7alpha,12alpha-dihydroxy-5beta-cholestan-3-one [cytosol] + NADP+ [cytosol]
   Genes: AKR1D1

13. (arm)
   7alpha,12alpha-dihydroxy-5beta-cholestan-3-one + H+ + NADPH -> pmet_HMR_1599  (cytosol)
   Genes: AKR1C1 or AKR1C3

14. (No1)
   0.00019425 prot_Q04828 [extracellular] + pmet_HMR_1599 [cytosol] -> 5beta-cholestan-3alpha,7alpha,12alpha-triol [cytosol] + NADP+ [cytosol]
   Genes: AKR1C1

15. (No1)
   5beta-cholestan-3alpha,7alpha,12alpha-triol [cytosol] + H+ [cytosol] + NADPH [cytosol] + O2 [cytosol] + 0.0038052 prot_Q02318 [extracellular] -> 5beta-cholestane-3alpha,7alpha,12alpha,26-tetrol [cytosol] + H2O [cytosol] + NADP+ [cytosol]
   Genes: CYP27A1

16. (No1)
   5beta-cholestane-3alpha,7alpha,12alpha,26-tetrol [cytosol] + NAD+ [cytosol] + 0.0038052 prot_Q02318 [extracellular] -> 3alpha,7alpha,12alpha-trihydroxy-5beta-cholestan-26-al [cytosol] + H+ [cytosol] + NADH [cytosol]
   Genes: CYP27A1

17. (No1)
   3alpha,7alpha,12alpha-trihydroxy-5beta-cholestan-26-al [cytosol] + H2O [cytosol] + NAD+ [cytosol] + 0.0038052 prot_Q02318 [extracellular] -> 3alpha,7alpha,12alpha-trihydroxy-5beta-cholestanate [cytosol] + 2 H+ [cytosol] + NADH [cytosol]
   Genes: CYP27A1

18. (arm)
   3alpha,7alpha,12alpha-trihydroxy-5beta-cholestanate + ATP + CoA -> pmet_HMR_1627  (cytosol)
   Genes: SLC27A5 or SLC27A2

19. (No1)
   0.00017815 prot_Q9Y2P5 [extracellular] + pmet_HMR_1627 [cytosol] -> 25(R)THCA-CoA [cytosol] + AMP [cytosol] + PPi [cytosol]
   Genes: SLC27A5

20. (No2)
   0.0095785 prot_O14975 [extracellular] + pmet_HMR_1627 [cytosol] -> 25(R)THCA-CoA [cytosol] + AMP [cytosol] + PPi [cytosol]
   Genes: SLC27A2

21. Aldehyde Dehydrogenase (NAD+) (No1)
   3alpha,7alpha,12alpha-trihydroxy-5beta-cholestanate [cytosol] + 2 H+ [cytosol] + NADH [cytosol] + 1.1574e-06 prot_P49189 [extracellular] -> H2O [cytosol] + NAD+ [cytosol] + 3alpha,7alpha,12alpha-trihydroxy-5beta-cholestan-27-al [cytosol]
   Genes: ALDH9A1

22. Aldehyde Dehydrogenase (NAD+) (reversible) (No1)
   H2O [cytosol] + NAD+ [cytosol] + 3alpha,7alpha,12alpha-trihydroxy-5beta-cholestan-27-al [cytosol] + 7.9365e-05 prot_P49189 [extracellular] -> 3alpha,7alpha,12alpha-trihydroxy-5beta-cholestanate [cytosol] + 2 H+ [cytosol] + NADH [cytosol]
   Genes: ALDH9A1

23. (No1)
   3alpha,7alpha,12alpha-trihydroxy-5beta-cholestan-26-al [cytosol] + H+ [cytosol] + NADH [cytosol] + 0.0038052 prot_Q02318 [extracellular] -> 5beta-cholestane-3alpha,7alpha,12alpha,27-tetraol [cytosol] + NAD+ [cytosol]
   Genes: CYP27A1

24. (No1)
   5beta-cholestane-3alpha,7alpha,12alpha,27-tetraol [cytosol] + H+ [cytosol] + NADPH [cytosol] + O2 [cytosol] + 0.0038052 prot_Q02318 [extracellular] -> 5beta-cholestane-3alpha,7alpha,12alpha,27,27-pentaol [cytosol] + H2O [cytosol] + NADP+ [cytosol]
   Genes: CYP27A1

25. (reversible) (No1)
   5beta-cholestane-3alpha,7alpha,12alpha,27-tetraol [cytosol] + NAD+ [cytosol] + 0.0038052 prot_Q02318 [extracellular] -> 3alpha,7alpha,12alpha-trihydroxy-5beta-cholestan-26-al [cytosol] + H+ [cytosol] + NADH [cytosol]
   Genes: CYP27A1

26. (No2)
   0.0036075 prot_P42330 [extracellular] + pmet_HMR_1599 [cytosol] -> 5beta-cholestan-3alpha,7alpha,12alpha-triol [cytosol] + NADP+ [cytosol]
   Genes: AKR1C3

27. (arm)
   3alpha,7alpha,12alpha-trihydroxy-5beta-cholestanate + ATP + CoA -> pmet_HMR_1624  (endoplasmic reticulum)
   Genes: SLC27A5 or SLC27A2

28. (No1)
   0.00017815 prot_Q9Y2P5 [extracellular] + pmet_HMR_1624 [endoplasmic reticulum] -> 25(R)THCA-CoA [endoplasmic reticulum] + AMP [endoplasmic reticulum] + PPi [endoplasmic reticulum]
   Genes: SLC27A5

29. (No2)
   0.0095785 prot_O14975 [extracellular] + pmet_HMR_1624 [endoplasmic reticulum] -> 25(R)THCA-CoA [endoplasmic reticulum] + AMP [endoplasmic reticulum] + PPi [endoplasmic reticulum]
   Genes: SLC27A2

30. (arm)
   3alpha,7alpha,12alpha-trihydroxy-5beta-cholestanate + ATP + CoA -> pmet_HMR_1625  (peroxisome)
   Genes: SLC27A5 or SLC27A2

31. (No1)
   0.00017815 prot_Q9Y2P5 [extracellular] + pmet_HMR_1625 [peroxisome] -> 25(R)THCA-CoA [peroxisome] + AMP [peroxisome] + PPi [peroxisome]
   Genes: SLC27A5

32. (No1)
   25(R)THCA-CoA [peroxisome] + 4.5612e-06 prot_Q9UHK6 [extracellular] -> 25(S)THCA-CoA [peroxisome]
   Genes: AMACR

33. (arm)
   25(S)THCA-CoA + FADH2 + O2 -> pmet_HMR_1638  (peroxisome)
   Genes: ACOX3 or ACOX1

34. (No1)
   12.8601 prot_O15254 [extracellular] + pmet_HMR_1638 [peroxisome] -> 3alpha,7alpha,12alpha-trihydroxy-5beta-cholest-24-enoyl-CoA [peroxisome] + FAD [peroxisome] + 2 H2O [peroxisome]
   Genes: ACOX3

35. (No1)
   3alpha,7alpha,12alpha-trihydroxy-5beta-cholest-24-enoyl-CoA [peroxisome] + H2O [peroxisome] + 3.858e-09 prot_Q08426 [extracellular] + 3.858e-09 prot_P09110 [extracellular] + 3.858e-09 prot_P51659 [extracellular] -> (24R,25R)3alpha,7alpha,12alpha,24-tetrahydroxy-5beta-cholestanoyl-CoA [peroxisome]
   Genes: ACAA1 and EHHADH and HSD17B4

36. (No1)
   (24R,25R)3alpha,7alpha,12alpha,24-tetrahydroxy-5beta-cholestanoyl-CoA [peroxisome] + NAD+ [peroxisome] + 1.5288e-07 prot_Q08426 [extracellular] + 1.5288e-07 prot_P09110 [extracellular] + 1.5288e-07 prot_P51659 [extracellular] -> 3alpha,7alpha,12alpha-trihydroxy-5beta-24-oxocholestanoyl-CoA [peroxisome] + H+ [peroxisome] + NADH [peroxisome]
   Genes: ACAA1 and EHHADH and HSD17B4

37. (arm)
   3alpha,7alpha,12alpha-trihydroxy-5beta-24-oxocholestanoyl-CoA + CoA -> pmet_HMR_1652  (peroxisome)
   Genes: ACAA1 or SCP2 or MYO5B

38. (No1)
   1.8769e-05 prot_P09110 [extracellular] + pmet_HMR_1652 [peroxisome] -> choloyl-CoA [peroxisome] + propanoyl-CoA [peroxisome]
   Genes: ACAA1

39. (No2)
   9.4162e-06 prot_P22307 [extracellular] + pmet_HMR_1652 [peroxisome] -> choloyl-CoA [peroxisome] + propanoyl-CoA [peroxisome]
   Genes: SCP2

40. (No3)
   1.8769e-05 prot_Q9ULV0 [extracellular] + pmet_HMR_1652 [peroxisome] -> choloyl-CoA [peroxisome] + propanoyl-CoA [peroxisome]
   Genes: MYO5B

41. Hydroxysteroid (17-Beta) Dehydrogenase 4 (No1)
   3alpha,7alpha,12alpha-trihydroxy-5beta-cholest-24-enoyl-CoA [peroxisome] + H+ [peroxisome] + NADPH [peroxisome] + O2 [peroxisome] + 1.4172e-06 prot_P51659 [extracellular] -> 3alpha,7alpha,12alpha-trihydroxy-5beta-24-oxocholestanoyl-CoA [peroxisome] + H2O [peroxisome] + NADP+ [peroxisome]
   Genes: HSD17B4

42. (No2)
   12.8601 prot_Q15067 [extracellular] + pmet_HMR_1638 [peroxisome] -> 3alpha,7alpha,12alpha-trihydroxy-5beta-cholest-24-enoyl-CoA [peroxisome] + FAD [peroxisome] + 2 H2O [peroxisome]
   Genes: ACOX1

43. (arm)
   25(S)THCA-CoA + O2 -> pmet_HMR_1639  (peroxisome)
   Genes: ACOX3 or ACOX1

44. (No1)
   12.8601 prot_O15254 [extracellular] + pmet_HMR_1639 [peroxisome] -> 3alpha,7alpha,12alpha-trihydroxy-5beta-cholest-24-enoyl-CoA [peroxisome] + H2O2 [peroxisome]
   Genes: ACOX3

45. (No2)
   12.8601 prot_Q15067 [extracellular] + pmet_HMR_1639 [peroxisome] -> 3alpha,7alpha,12alpha-trihydroxy-5beta-cholest-24-enoyl-CoA [peroxisome] + H2O2 [peroxisome]
   Genes: ACOX1

46. (No2)
   0.0095785 prot_O14975 [extracellular] + pmet_HMR_1625 [peroxisome] -> 25(R)THCA-CoA [peroxisome] + AMP [peroxisome] + PPi [peroxisome]
   Genes: SLC27A2

47. (No1)
   25(R)THCA-CoA [mitochondria] + 4.5612e-06 prot_Q9UHK6 [extracellular] -> 25(S)THCA-CoA [mitochondria]
   Genes: AMACR

48. (arm)
   25(S)THCA-CoA + O2 -> pmet_HMR_1637  (mitochondria)
   Genes: ACOX3 or ACOX1

49. (No1)
   12.8601 prot_O15254 [extracellular] + pmet_HMR_1637 [mitochondria] -> 3alpha,7alpha,12alpha-trihydroxy-5beta-cholest-24-enoyl-CoA [mitochondria] + H2O2 [mitochondria]
   Genes: ACOX3

50. (No2)
   12.8601 prot_Q15067 [extracellular] + pmet_HMR_1637 [mitochondria] -> 3alpha,7alpha,12alpha-trihydroxy-5beta-cholest-24-enoyl-CoA [mitochondria] + H2O2 [mitochondria]
   Genes: ACOX1

51. (arm)
   3alpha,7alpha,12alpha-trihydroxy-5beta-24-oxocholestanoyl-CoA + CoA -> pmet_HMR_1653  (mitochondria)
   Genes: ACAA1 or SCP2 or MYO5B

52. (No1)
   1.8769e-05 prot_P09110 [extracellular] + pmet_HMR_1653 [mitochondria] -> choloyl-CoA [mitochondria] + propanoyl-CoA [mitochondria]
   Genes: ACAA1

53. (No1)
   choloyl-CoA [mitochondria] + H2O [mitochondria] + 1.5964e-07 prot_O14734 [extracellular] -> cholate [mitochondria] + CoA [mitochondria] + H+ [mitochondria]
   Genes: ACOT8

54. (arm)
   H2O + propanoyl-CoA -> pmet_HMR_3799  (mitochondria)
   Genes: ACOT7 or ACOT2 or ACOT1

55. (No1)
   8.4175e-07 prot_O00154 [extracellular] + pmet_HMR_3799 [mitochondria] -> CoA [mitochondria] + H+ [mitochondria] + propanoate [mitochondria]
   Genes: ACOT7

56. (No2)
   8.4175e-07 prot_P49753 [extracellular] + pmet_HMR_3799 [mitochondria] -> CoA [mitochondria] + H+ [mitochondria] + propanoate [mitochondria]
   Genes: ACOT2

57. (No3)
   8.4175e-07 prot_Q86TX2 [extracellular] + pmet_HMR_3799 [mitochondria] -> CoA [mitochondria] + H+ [mitochondria] + propanoate [mitochondria]
   Genes: ACOT1

58. (No2)
   9.4162e-06 prot_P22307 [extracellular] + pmet_HMR_1653 [mitochondria] -> choloyl-CoA [mitochondria] + propanoyl-CoA [mitochondria]
   Genes: SCP2

59. (No3)
   1.8769e-05 prot_Q9ULV0 [extracellular] + pmet_HMR_1653 [mitochondria] -> choloyl-CoA [mitochondria] + propanoyl-CoA [mitochondria]
   Genes: MYO5B

60. (No1)
   choloyl-CoA [cytosol] + H2O [cytosol] + 1.5964e-07 prot_O14734 [extracellular] -> cholate [cytosol] + CoA [cytosol] + H+ [cytosol]
   Genes: ACOT8

61. UDP-Glucuronosyltransferase (UGT) cytosolic (cholic acid) (No1)
   cholate [cytosol] + UDP-glucuronate [cytosol] + 1.9399e-07 prot_Q9Y4X1 [extracellular] -> UDP [cytosol] + Cholic acid-24glucuronide, CA-24G [cytosol]
   Genes: UGT2A1

62. (No1)
   7alpha-hydroxycholest-4-en-3-one [cytosol] + H+ [cytosol] + NADPH [cytosol] + 0.0014245 prot_P51857 [extracellular] -> 7alpha-hydroxy-5beta-cholestan-3-one [cytosol] + NADP+ [cytosol]
   Genes: AKR1D1

63. (arm)
   7alpha-hydroxy-5beta-cholestan-3-one + H+ + NADPH -> pmet_HMR_1676  (cytosol)
   Genes: AKR1C1 or AKR1C3

64. (No1)
   0.00019425 prot_Q04828 [extracellular] + pmet_HMR_1676 [cytosol] -> 5beta-cholestane-3alpha,7alpha-diol [cytosol] + NADP+ [cytosol]
   Genes: AKR1C1

65. (No1)
   5beta-cholestane-3alpha,7alpha-diol [cytosol] + H+ [cytosol] + NADPH [cytosol] + O2 [cytosol] + 0.0012801 prot_Q02318 [extracellular] -> 5beta-cholestane-3alpha,7alpha,26-triol [cytosol] + H2O [cytosol] + NADP+ [cytosol]
   Genes: CYP27A1

66. (reversible) (arm)
   5beta-cholestane-3alpha,7alpha,26-triol + NAD+ -> pmet_HMR_1684_REV  (cytosol)
   Genes: ADHFE1 or ADH5

67. (reversible) (No1)
   0.0064977 prot_Q8IWW8 [extracellular] + pmet_HMR_1684_REV [cytosol] -> 3alpha,7alpha-dihydroxy-5beta-cholestan-26-al [cytosol] + H+ [cytosol] + NADH [cytosol]
   Genes: ADHFE1

68. (arm)
   3alpha,7alpha-dihydroxy-5beta-cholestan-26-al + H+ + NADH -> pmet_HMR_1684  (cytosol)
   Genes: ADHFE1 or ADH5

69. (No1)
   0.0064977 prot_Q8IWW8 [extracellular] + pmet_HMR_1684 [cytosol] -> 5beta-cholestane-3alpha,7alpha,26-triol [cytosol] + NAD+ [cytosol]
   Genes: ADHFE1

70. (No2)
   5.4466e-07 prot_P11766 [extracellular] + pmet_HMR_1684 [cytosol] -> 5beta-cholestane-3alpha,7alpha,26-triol [cytosol] + NAD+ [cytosol]
   Genes: ADH5

71. (arm)
   3alpha,7alpha-dihydroxy-5beta-cholestan-26-al + H2O + NAD+ -> pmet_HMR_1692  (cytosol)
   Genes: ALDH3A2 or ALDH2 or ALDH1B1 or ALDH9A1 or ALDH7A1

72. (No1)
   7.9365e-05 prot_P51648 [extracellular] + pmet_HMR_1692 [cytosol] -> 3alpha,7alpha-dihydroxy-5beta-cholestanate [cytosol] + 2 H+ [cytosol] + NADH [cytosol]
   Genes: ALDH3A2

73. (arm)
   3alpha,7alpha-dihydroxy-5beta-cholestanate + ATP + CoA -> pmet_HMR_1697  (cytosol)
   Genes: SLC27A5 or SLC27A2

74. (No1)
   0.00017815 prot_Q9Y2P5 [extracellular] + pmet_HMR_1697 [cytosol] -> 25(R)DHCA-CoA [cytosol] + AMP [cytosol] + PPi [cytosol]
   Genes: SLC27A5

75. (No2)
   0.0095785 prot_O14975 [extracellular] + pmet_HMR_1697 [cytosol] -> 25(R)DHCA-CoA [cytosol] + AMP [cytosol] + PPi [cytosol]
   Genes: SLC27A2

76. (reversible) (arm)
   3alpha,7alpha-dihydroxy-5beta-cholestanate + 2 H+ + NADH -> pmet_HMR_1692_REV  (cytosol)
   Genes: ALDH3A2 or ALDH2 or ALDH1B1 or ALDH9A1 or ALDH7A1

77. (reversible) (No1)
   1.1574e-06 prot_P51648 [extracellular] + pmet_HMR_1692_REV [cytosol] -> 3alpha,7alpha-dihydroxy-5beta-cholestan-26-al [cytosol] + H2O [cytosol] + NAD+ [cytosol]
   Genes: ALDH3A2

78. (reversible) (No2)
   1.1574e-06 prot_P05091 [extracellular] + pmet_HMR_1692_REV [cytosol] -> 3alpha,7alpha-dihydroxy-5beta-cholestan-26-al [cytosol] + H2O [cytosol] + NAD+ [cytosol]
   Genes: ALDH2

79. (reversible) (No3)
   1.1574e-06 prot_P30837 [extracellular] + pmet_HMR_1692_REV [cytosol] -> 3alpha,7alpha-dihydroxy-5beta-cholestan-26-al [cytosol] + H2O [cytosol] + NAD+ [cytosol]
   Genes: ALDH1B1

80. (reversible) (No4)
   1.1574e-06 prot_P49189 [extracellular] + pmet_HMR_1692_REV [cytosol] -> 3alpha,7alpha-dihydroxy-5beta-cholestan-26-al [cytosol] + H2O [cytosol] + NAD+ [cytosol]
   Genes: ALDH9A1

81. (reversible) (No5)
   1.1574e-06 prot_P49419 [extracellular] + pmet_HMR_1692_REV [cytosol] -> 3alpha,7alpha-dihydroxy-5beta-cholestan-26-al [cytosol] + H2O [cytosol] + NAD+ [cytosol]
   Genes: ALDH7A1

82. (No2)
   7.9365e-05 prot_P05091 [extracellular] + pmet_HMR_1692 [cytosol] -> 3alpha,7alpha-dihydroxy-5beta-cholestanate [cytosol] + 2 H+ [cytosol] + NADH [cytosol]
   Genes: ALDH2

83. (No3)
   7.9365e-05 prot_P30837 [extracellular] + pmet_HMR_1692 [cytosol] -> 3alpha,7alpha-dihydroxy-5beta-cholestanate [cytosol] + 2 H+ [cytosol] + NADH [cytosol]
   Genes: ALDH1B1

84. (No4)
   7.9365e-05 prot_P49189 [extracellular] + pmet_HMR_1692 [cytosol] -> 3alpha,7alpha-dihydroxy-5beta-cholestanate [cytosol] + 2 H+ [cytosol] + NADH [cytosol]
   Genes: ALDH9A1

85. (No5)
   7.9365e-05 prot_P49419 [extracellular] + pmet_HMR_1692 [cytosol] -> 3alpha,7alpha-dihydroxy-5beta-cholestanate [cytosol] + 2 H+ [cytosol] + NADH [cytosol]
   Genes: ALDH7A1

86. (reversible) (No2)
   1.5288e-07 prot_P11766 [extracellular] + pmet_HMR_1684_REV [cytosol] -> 3alpha,7alpha-dihydroxy-5beta-cholestan-26-al [cytosol] + H+ [cytosol] + NADH [cytosol]
   Genes: ADH5

87. (No2)
   0.0036075 prot_P42330 [extracellular] + pmet_HMR_1676 [cytosol] -> 5beta-cholestane-3alpha,7alpha-diol [cytosol] + NADP+ [cytosol]
   Genes: AKR1C3

88. (arm)
   3alpha,7alpha-dihydroxy-5beta-cholestanate + ATP + CoA -> pmet_HMR_1699  (endoplasmic reticulum)
   Genes: SLC27A5 or SLC27A2

89. (No1)
   0.00017815 prot_Q9Y2P5 [extracellular] + pmet_HMR_1699 [endoplasmic reticulum] -> 25(R)DHCA-CoA [endoplasmic reticulum] + AMP [endoplasmic reticulum] + PPi [endoplasmic reticulum]
   Genes: SLC27A5

90. (No2)
   0.0095785 prot_O14975 [extracellular] + pmet_HMR_1699 [endoplasmic reticulum] -> 25(R)DHCA-CoA [endoplasmic reticulum] + AMP [endoplasmic reticulum] + PPi [endoplasmic reticulum]
   Genes: SLC27A2

91. (arm)
   3alpha,7alpha-dihydroxy-5beta-cholestanate + ATP + CoA -> pmet_HMR_1700  (peroxisome)
   Genes: SLC27A5 or SLC27A2

92. (No1)
   0.00017815 prot_Q9Y2P5 [extracellular] + pmet_HMR_1700 [peroxisome] -> 25(R)DHCA-CoA [peroxisome] + AMP [peroxisome] + PPi [peroxisome]
   Genes: SLC27A5

93. (No1)
   25(R)DHCA-CoA [peroxisome] + 4.5612e-06 prot_Q9UHK6 [extracellular] -> 25(S)DHCA-CoA [peroxisome]
   Genes: AMACR

94. (reversible) (No1)
   25(S)DHCA-CoA [peroxisome] + 4.5612e-06 prot_Q9UHK6 [extracellular] -> 25(R)DHCA-CoA [peroxisome]
   Genes: AMACR

95. Alpha-Methylacyl Coenzyme A Racemase (Reductase) (No1)
   25(R)DHCA-CoA [peroxisome] + 0.5 O2 [peroxisome] + 4.5612e-06 prot_Q9UHK6 [extracellular] -> 3alpha,7alpha-dihydroxy-5beta-cholest-24-enoyl-CoA [peroxisome] + H2O [peroxisome]
   Genes: AMACR

96. (No1)
   3alpha,7alpha-dihydroxy-5beta-cholest-24-enoyl-CoA [peroxisome] + H2O [peroxisome] + 3.858e-09 prot_Q08426 [extracellular] + 3.858e-09 prot_P09110 [extracellular] + 3.858e-09 prot_P51659 [extracellular] -> (24R,25R)3alpha,7alpha,24-trihydroxy-5beta-cholestanoyl-CoA [peroxisome]
   Genes: ACAA1 and EHHADH and HSD17B4

97. (No1)
   (24R,25R)3alpha,7alpha,24-trihydroxy-5beta-cholestanoyl-CoA [peroxisome] + NAD+ [peroxisome] + 1.5288e-07 prot_Q08426 [extracellular] + 1.5288e-07 prot_P09110 [extracellular] + 1.5288e-07 prot_P51659 [extracellular] -> 3alpha,7alpha-dihydroxy-24-oxo-5beta-cholestanoyl coa [peroxisome] + H+ [peroxisome] + NADH [peroxisome]
   Genes: ACAA1 and EHHADH and HSD17B4

98. (arm)
   3alpha,7alpha-dihydroxy-24-oxo-5beta-cholestanoyl coa + CoA -> pmet_HMR_1710  (peroxisome)
   Genes: ACAA1 or SCP2 or MYO5B

99. (No1)
   1.8769e-05 prot_P09110 [extracellular] + pmet_HMR_1710 [peroxisome] -> chenodeoxycholoyl-CoA [peroxisome] + propanoyl-CoA [peroxisome]
   Genes: ACAA1

100. (No2)
   9.4162e-06 prot_P22307 [extracellular] + pmet_HMR_1710 [peroxisome] -> chenodeoxycholoyl-CoA [peroxisome] + propanoyl-CoA [peroxisome]
   Genes: SCP2

101. (No3)
   1.8769e-05 prot_Q9ULV0 [extracellular] + pmet_HMR_1710 [peroxisome] -> chenodeoxycholoyl-CoA [peroxisome] + propanoyl-CoA [peroxisome]
   Genes: MYO5B

102. Hydroxysteroid (17-Beta) Dehydrogenase 4 (No1)
   (24R,25R)3alpha,7alpha,24-trihydroxy-5beta-cholestanoyl-CoA [peroxisome] + 2 H+ [peroxisome] + 2 NADPH [peroxisome] + O2 [peroxisome] + 1.4172e-06 prot_P51659 [extracellular] -> 3alpha,7alpha-dihydroxy-5beta-cholest-24-enoyl-CoA [peroxisome] + 3 H2O [peroxisome] + 2 NADP+ [peroxisome]
   Genes: HSD17B4

103. Peroxisomal Thiolase 2 (No1)
   7 3alpha,7alpha-dihydroxy-5beta-cholest-24-enoyl-CoA [peroxisome] + 3 CO2 [peroxisome] + 8 CoA [peroxisome] + 2 H2O [peroxisome] + 7.533e-05 prot_P22307 [extracellular] -> 8 propanoyl-CoA [peroxisome] + 7 Chenodeoxyglycocholoyl Coenzyme A [peroxisome]
   Genes: SCP2

104. Propionyl Coenzyme A C2-Trimethyltridecanoyltransferase (No1)
   25(R)DHCA-CoA [peroxisome] + CoA [peroxisome] + O2 [peroxisome] + 9.4162e-06 prot_P22307 [extracellular] -> chenodeoxycholoyl-CoA [peroxisome] + H2O [peroxisome] + propanoyl-CoA [peroxisome]
   Genes: SCP2

105. (No2)
   0.0095785 prot_O14975 [extracellular] + pmet_HMR_1700 [peroxisome] -> 25(R)DHCA-CoA [peroxisome] + AMP [peroxisome] + PPi [peroxisome]
   Genes: SLC27A2

106. (No1)
   cholest-5-ene-3beta,7alpha,24(S)-triol [cytosol] + NAD+ [cytosol] + 0.0015753 prot_Q9H2F3 [extracellular] -> 4-cholesten-7alpha,24(S)-diol-3-one [cytosol] + H+ [cytosol] + NADH [cytosol]
   Genes: HSD3B7

107. (No1)
   4-cholesten-7alpha,24(S)-diol-3-one [cytosol] + H+ [cytosol] + NADPH [cytosol] + 0.0014245 prot_P51857 [extracellular] -> 5beta-cholestan-7alpha,24(S)-diol-3-one [cytosol] + NADP+ [cytosol]
   Genes: AKR1D1

108. (No1)
   5beta-cholestan-7alpha,24(S)-diol-3-one [cytosol] + H+ [cytosol] + NADPH [cytosol] + 0.0036075 prot_P17516 [extracellular] -> 5beta-cholestan-3alpha,7alpha,24(S)-triol [cytosol] + NADP+ [cytosol]
   Genes: AKR1C4

109. (No1)
   5beta-cholestan-3alpha,7alpha,24(S)-triol [mitochondria] + H+ [mitochondria] + NADPH [mitochondria] + O2 [mitochondria] + 0.0038052 prot_Q02318 [extracellular] -> 5beta-cholestan-3alpha,7alpha,24(S),27-tetrol [mitochondria] + H2O [mitochondria] + NADP+ [mitochondria]
   Genes: CYP27A1

110. (No1)
   5beta-cholestan-3alpha,7alpha,24(S),27-tetrol [mitochondria] + NADPH [mitochondria] + O2 [mitochondria] + 0.0038052 prot_Q02318 [extracellular] -> 3alpha,7alpha,24(S)-trihydroxy-5beta-cholestan-27-al [mitochondria] + H+ [mitochondria] + H2O [mitochondria] + NADP+ [mitochondria]
   Genes: CYP27A1

111. (No1)
   3alpha,7alpha,24(S)-trihydroxy-5beta-cholestan-27-al [mitochondria] + NADPH [mitochondria] + O2 [mitochondria] + 0.0038052 prot_Q02318 [extracellular] -> 3,7,24THCA [mitochondria] + H2O [mitochondria] + NADP+ [mitochondria]
   Genes: CYP27A1

112. (arm)
   3,7,24THCA + ATP + CoA + 2 H+ -> pmet_HMR_1756  (cytosol)
   Genes: SLC27A5 or SLC27A2

113. (No1)
   0.00017815 prot_Q9Y2P5 [extracellular] + pmet_HMR_1756 [cytosol] -> 3,7,24THCA-CoA [cytosol] + AMP [cytosol] + H2O [cytosol] + PPi [cytosol]
   Genes: SLC27A5

114. (No2)
   0.0095785 prot_O14975 [extracellular] + pmet_HMR_1756 [cytosol] -> 3,7,24THCA-CoA [cytosol] + AMP [cytosol] + H2O [cytosol] + PPi [cytosol]
   Genes: SLC27A2

115. (No1)
   3,7,24THCA-CoA [peroxisome] + 4.5612e-06 prot_Q9UHK6 [extracellular] -> (24R,25R)3alpha,7alpha,24-trihydroxy-5beta-cholestanoyl-CoA [peroxisome]
   Genes: AMACR

116. (No1)
   cholesterol [mitochondria] + H+ [mitochondria] + NADPH [mitochondria] + O2 [mitochondria] + 0.023742 prot_Q02318 [extracellular] -> 27-hydroxycholesterol [mitochondria] + H2O [mitochondria] + NADP+ [mitochondria]
   Genes: CYP27A1

117. (No1)
   cholest-5-ene-3beta,7alpha,27-triol [cytosol] + NAD+ [cytosol] + 0.0015753 prot_Q9H2F3 [extracellular] -> 4-cholesten-7alpha,27-diol-3-one [cytosol] + H+ [cytosol] + NADH [cytosol]
   Genes: HSD3B7

118. (No1)
   cysteine [cytosol] + O2 [cytosol] + 0.0001634 prot_Q16878 [extracellular] -> 3-sulfinoalanine [cytosol] + 2 H+ [cytosol]
   Genes: CDO1

119. (arm)
   3-sulfinoalanine + 2 H+ -> pmet_HMR_3910  (cytosol)
   Genes: GAD1 or CSAD

120. (No1)
   3.6075e-05 prot_Q99259 [extracellular] + pmet_HMR_3910 [cytosol] -> CO2 [cytosol] + hypotaurine [cytosol]
   Genes: GAD1

121. (reversible), EC 1.8.1.3
   H2O + hypotaurine + NAD+ -> H+ + NADH + taurine  (cytosol)

122. HMR_3911, EC 1.8.1.3
   H+ + NADH + taurine -> H2O + hypotaurine + NAD+  (cytosol)

123. (reversible) (No1)
   H+ [cytosol] + hypotaurine [cytosol] + 5.144e-05 prot_Q96SZ5 [extracellular] -> cysteamine [cytosol] + O2 [cytosol]
   Genes: ADO

124. (No1)
   cysteamine [cytosol] + O2 [cytosol] + 5.144e-05 prot_Q96SZ5 [extracellular] -> H+ [cytosol] + hypotaurine [cytosol]
   Genes: ADO

125. (No2)
   pmet_HMR_3910 [cytosol] + 4.7402e-05 prot_Q9Y600 [extracellular] -> CO2 [cytosol] + hypotaurine [cytosol]
   Genes: CSAD

126. (arm)
   H+ + L-cysteate -> pmet_HMR_8065  (cytosol)
   Genes: GAD1 or CSAD

127. (No1)
   3.6075e-05 prot_Q99259 [extracellular] + pmet_HMR_8065 [cytosol] -> CO2 [cytosol] + taurine [cytosol]
   Genes: GAD1

128. (No2)
   4.7402e-05 prot_Q9Y600 [extracellular] + pmet_HMR_8065 [cytosol] -> CO2 [cytosol] + taurine [cytosol]
   Genes: CSAD

129. UDP-Glucuronosyltransferase (UGT) cytosolic (chenodeoxycholic acid) (No1)
   UDP-glucuronate [cytosol] + Chenodeoxycholate [cytosol] + 1.9399e-07 prot_Q6UWM9 [extracellular] -> UDP [cytosol] + Chenodeoxycholic acid-24glucuronide, CDCA-24G [cytosol]
   Genes: UGT2A3

130. UDP-Glucuronosyltransferase (UGT) cytosolic (chenodeoxycholic acid) (No1)
   UDP-glucuronate [cytosol] + Chenodeoxycholate [cytosol] + 1.9399e-07 prot_P16662 [extracellular] -> UDP [cytosol] + Chenodeoxycholic acid-3glucuronide, CDCA-3G [cytosol]
   Genes: UGT2B7

131. UDP-Glucuronosyltransferase (UGT) ER (chenodeoxycholic acid) (No1)
   UDP-glucuronate [endoplasmic reticulum] + Chenodeoxycholate [endoplasmic reticulum] + 1.9399e-07 prot_P16662 [extracellular] -> UDP [endoplasmic reticulum] + Chenodeoxycholic acid-3glucuronide, CDCA-3G [endoplasmic reticulum]
   Genes: UGT2B7

132. UDP-Glucuronosyltransferase (UGT) cytosolic (hyocholic acid) (No1)
   UDP-glucuronate [cytosol] + Hyocholic acid; gamma-Muricholate [cytosol] + 1.9399e-07 prot_P16662 [extracellular] -> UDP [cytosol] + Hyocholic acid-24glucuronide, HCA-24G [cytosol]
   Genes: UGT2B7

133. UDP-Glucuronosyltransferase (UGT) (hyocholic acid) (No1)
   UDP-glucuronate [endoplasmic reticulum] + Hyocholic acid; gamma-Muricholate [endoplasmic reticulum] + 1.9399e-07 prot_P16662 [extracellular] -> UDP [endoplasmic reticulum] + Hyocholic acid-24glucuronide, HCA-24G [endoplasmic reticulum]
   Genes: UGT2B7

134. UDP-Glucuronosyltransferase (UGT) cytosolic (hyocholic acid) (No1)
   UDP-glucuronate [cytosol] + Hyocholic acid; gamma-Muricholate [cytosol] + 1.9399e-07 prot_P16662 [extracellular] -> UDP [cytosol] + Hyocholic acid-6glucuronide, HCA-6G [cytosol]
   Genes: UGT2B7